modelSCE_Hemoglobin (edkerk/pcSecYeastSpecies): genome-scale metabolic model of Saccharomyces cerevisiae S288C
File modelSCE_Hemoglobin.mat in the GitHub repository edkerk/pcSecYeastSpecies.

The model has 37716 reactions, 25800 metabolites and 1156 genes. Metabolites by compartment: cytoplasm 13580, endoplasmic reticulum 6452, Golgi 1702, mitochondrion 1320, nucleus 963, endoplasmic reticulum membrane 419, cell envelope 289, extracellular 270, lipid particle 166, peroxisome 165, mitochondrial membrane 145, vacuolar membrane 116, Golgi membrane 111, vacuole 102.
The model file names no subsystems; reactions are grouped by the subsystem or pathway that their identifiers have in BiGG, VMH, KEGG or MetaCyc, so a group may be only a fragment of its pathway.

Subsystems (reactions, genes):
- Reactions with no subsystem: 21256, 874
- Transport: 9744, 290
- Exchange and demand reactions: 6716, 0

Biomass reaction biomass pseudoreaction: 30 H2O + 30 ATP + lipid + 0.31 protein + carbohydrate + RNA + DNA + cofactor + ion => 30 H+ + 30 phosphate + 30 ADP + biomass